One subsystem of 657310.3 (emmamglass/Bacterial_Pathogens_GENRE_Database), a genome-scale metabolic model of Enterococcus faecalis: 14 reactions and 9 genes.
The model file names no subsystems; reactions are grouped by the subsystem or pathway that their identifiers have in BiGG, VMH, KEGG or MetaCyc, so a group may be only a fragment of its pathway.
Gene identifiers with a prefix, such as ene:ENT_22700, appear to be sequence matches in KEGG and can belong to other species.

1. Chloroacetic acid halidohydrolase, EC 3.8.1.2, 3.8.1.3
   H2O + Chloroacetic acid ⇌ Cl- + Glycolate + H+  (cytosol)
   Genes: ene:ENT_22700

2. 26DICHDIOX-RXN, EC 1.13.11.-
   2,6-Dichlorohydroquinone + H2O + O2 ⇌ 2-Chloromaleylacetate + 2 H+ + Cl-  (cytosol)
   Genes: pig:EGT29_02090 or sch:Sphch_4024

3. LINB2-RXN, EC 3.8.1.5
   2,4,5-Trichloro-2,5-cyclohexadiene-1-ol + H2O ⇌ 2,5-Dichloro-2,5-cyclohexadiene-1,4-diol + H+ + Cl-  (cytosol)
   Genes: dia:Dtpsy_1592

4. 1,3,4,6-Tetrachloro-1,4-cyclohexadiene chlorohydrolase, EC 3.8.1.5
   1,3,4,6-Tetrachloro-1,4-cyclohexadiene + H2O ⇌ H+ + Cl- + 2,4,5-Trichloro-2,5-cyclohexadiene-1-ol  (cytosol)
   Genes: dia:Dtpsy_1592

5. beta-hexachlorocyclohexane halidohydrolase, EC 3.8.1.5
   beta-BHC + H2O ⇌ beta-2,3,4,5,6-Pentachlorocyclohexanol + H+ + Cl-  (cytosol)
   Genes: dia:Dtpsy_1592

6. beta-2,3,4,5,6-Pentachlorocyclohexanol halidohydrolase, EC 3.8.1.5
   H2O + beta-2,3,4,5,6-Pentachlorocyclohexanol ⇌ beta-2,3,5,6-Tetrachloro-1,4-cyclohexanediol + H+ + Cl-  (cytosol)
   Genes: dia:Dtpsy_1592

7. rxn03691, EC 5.5.1.1
   3-Chloro-cis,cis-muconate + H+ ⇌ Protoanemonin + CO2 + Cl-  (cytosol)
   Genes: psuu:Psuf_018500

8. Protoanemonin lactonohydrolase, EC 3.1.1.45
   Protoanemonin + H2O ⇌ cis-Acetylacrylate + H+  (cytosol)
   Genes: llu:AKJ09_01258

9. rxn03560, EC 1.13.11.-, 1.13.11.66
   O2 + Quinol → 4-Hydroxymuconic semialdehyde + H+  (cytosol)
   Genes: sphm:G432_21695

10. 4-carboxymethylenebut-2-en-4-olide lactonohydrolase, EC 3.1.1.45
   trans-4-Carboxymethylenebut-2-en-4-olide + H2O ⇌ Maleylacetate + H+  (cytosol)
   Genes: llu:AKJ09_01258

11. 4-Carboxymethylenebut-2-en-4-olide lactonohydrolase, EC 3.1.1.45
   4-Carboxymethylenebut-2-en-4-olide + H2O ⇌ H+ + Maleylacetate  (cytosol)
   Genes: llu:AKJ09_01258

12. 4-carboxymethylenebut-2-en-4-olide lactonohydrolase, EC 3.1.1.45
   2,5-Dichloro-carboxymethylenebut-2-en-4-olide + H2O → 2,5-Dichloro-4-oxohex-2-enedioate + H+  (cytosol)
   Genes: llu:AKJ09_01258

13. 2,3,5-trichlorodienelactone lactonohydrolase, EC 3.1.1.45
   2,3,5-Trichlorodienelactone + H2O → 2,3,5-Trichloromaleylacetate + H+  (cytosol)
   Genes: llu:AKJ09_01258

14. rxn03706, EC 1.13.11.2
   4-Chlorocatechol + O2 → 5-Chloro-2-hydroxymuconic semialdehyde + H+  (cytosol)
   Genes: efi:OG1RF_10387 or ene:ENT_17690

Subsystem: Chlorocyclohexane and chlorobenzene degradation